Lysine degradation - Palleronia sp. THAF1
KEGG pathway maru00310
Organism: Palleronia sp. THAF1 (Prokaryotes > Bacteria > Alphaproteobacteria > Palleronia)
Projected from a reference pathway through KEGG orthologs, so not all of it need apply to this organism.
Class: Metabolism > Amino acid metabolism

## Reactions
  5-Oxopentanoate <=> Glutarate. 5-Oxopentanoate + NAD+ + H2O <=> Glutarate + NADH + H+ (R02401, EC 1.2.1.20). Catalysed by succinate-semialdehyde dehydrogenase / glutarate-semialdehyde dehydrogenase: gabD (FIU81_02330).
  Glutaryl-CoA => Crotonoyl-CoA. Glutaryl-CoA + Electron-transferring flavoprotein <=> Crotonoyl-CoA + Reduced electron-transferring flavoprotein + CO2 (R02488, EC 1.3.8.6). Catalysed by glutaryl-CoA dehydrogenase: acdA1 (FIU81_04900).
  Crotonoyl-CoA => (S)-3-Hydroxybutanoyl-CoA. (S)-3-Hydroxybutanoyl-CoA <=> Crotonoyl-CoA + H2O (R03026, EC 4.2.1.17). Catalysed by 3-hydroxyacyl-CoA dehydrogenase / enoyl-CoA hydratase / 3-hydroxybutyryl-CoA epimerase: fadJ1 (FIU81_01390).
  (S)-3-Hydroxybutanoyl-CoA <=> Acetoacetyl-CoA. (S)-3-Hydroxybutanoyl-CoA + NAD+ <=> Acetoacetyl-CoA + NADH + H+ (R01975, EC 1.1.1.35). Catalysed by 3-hydroxyacyl-CoA dehydrogenase / enoyl-CoA hydratase / 3-hydroxybutyryl-CoA epimerase: fadJ1.
  Acetoacetyl-CoA => Acetyl-CoA. 2 Acetyl-CoA <=> CoA + Acetoacetyl-CoA (R00238, EC 2.3.1.16, 2.3.1.9). Catalysed by acetyl-CoA C-acetyltransferase: phbA (FIU81_14085), bktB (FIU81_15145), fadA1 (FIU81_01395), fadA3 (FIU81_08815), thlA (FIU81_04275), fadA2 (FIU81_04930).
  [Dihydrolipoyllysine-residue succinyltransferase] S-glutaryldihydrolipoyllysine => Glutaryl-CoA. Glutaryl-CoA + Enzyme N6-(dihydrolipoyl)lysine <=> CoA + [Dihydrolipoyllysine-residue succinyltransferase] S-glutaryldihydrolipoyllysine (R02571, EC 2.3.1.61). Catalysed by 2-oxoglutarate dehydrogenase E2 component (dihydrolipoamide succinyltransferase): sucB (FIU81_04050).
  Enzyme N6-(dihydrolipoyl)lysine => Enzyme N6-(lipoyl)lysine. Enzyme N6-(dihydrolipoyl)lysine + NAD+ <=> Enzyme N6-(lipoyl)lysine + NADH + H+ (R07618, EC 1.8.1.4). Catalysed by dihydrolipoyl dehydrogenase: lpdA (FIU81_09700), lpd3 (FIU81_04025).
  (S)-5-Amino-3-oxohexanoic acid => Acetoacetate + L-3-Aminobutyryl-CoA. (S)-5-Amino-3-oxohexanoic acid + Acetyl-CoA <=> L-3-Aminobutyryl-CoA + Acetoacetate (R10564, EC 2.3.1.247). Catalysed by 3-keto-5-aminohexanoate cleavage enzyme: kce2 (FIU81_13550).
  L-Lysine => N6-(L-1,3-Dicarboxypropyl)-L-lysine. N6-(L-1,3-Dicarboxypropyl)-L-lysine + NAD+ + H2O <=> L-Lysine + 2-Oxoglutarate + NADH + H+ (R00715, EC 1.5.1.7). Catalysed by saccharopine dehydrogenase (NAD+, L-lysine forming): FIU81_14385.
  D-Lysine <=> 6-Amino-2-oxohexanoate. D-Lysine + 2-Oxo acid <=> 6-Amino-2-oxohexanoate + D-Amino acid (R02851, EC 2.6.1.21). Catalysed by D-alanine transaminase: dat (FIU81_15105).
  4-Trimethylammoniobutanal => 4-Trimethylammoniobutanoate. 4-Trimethylammoniobutanal + NAD+ + H2O <=> 4-Trimethylammoniobutanoate + NADH + H+ (R03283, EC 1.2.1.3). Catalysed by aldehyde dehydrogenase (NAD+): aldA (FIU81_05120).
